1676614.3 (emmamglass/ProbioticsAndWomensHealth): Folate biosynthesis
Organism: Xylanibacter rarus
15 reactions and 15 genes.
The model file names no subsystems; reactions are grouped by the subsystem or pathway that their identifiers have in BiGG, VMH, KEGG or MetaCyc, so a group may be only a fragment of its pathway.
The model names genes by KEGG entries, such as roa:Pd630_LPD03332. These are probably homologs, not this organism's own genes.

1. Aminodeoxychorismate Synthase (rxn20499_c), EC 2.6.1.85
   L-Glutamine + Chorismate <-> ADC + L-Glutamate  (cytosol)
   Genes: roa:Pd630_LPD03332 or hco:LOKO_02855

2. 7,8-dihydrofolate synthetase (rxn19488_c), EC 6.3.2.12, 6.3.2.17
   Dihydropteroate + ATP + L-Glutamate -> Dihydrofolate + ADP + Phosphate + H+  (cytosol)
   Genes: peo:AS203_09175

3. Gtp 8,9-Hydrolase (rxn00302_c), EC 3.5.4.16
   H2O + GTP -> Formamidopyrimidine nucleoside triphosphate + H+  (cytosol)
   Genes: gha:NCTC10459_00851 or wsu:WS2117 or peo:AS203_01990

4. Formamidopyrimidine Nucleoside Triphosphate Amidohydrolase (rxn03419_c), EC 3.5.4.16
   H2O + Formamidopyrimidine nucleoside triphosphate <-> 2,5-Diaminopyrimidine nucleoside triphosphate + Formate + H+  (cytosol)
   Genes: gha:NCTC10459_00851 or wsu:WS2117 or peo:AS203_01990

5. 2,5-Diaminopyrimidine Nucleoside Triphosphate Mutase (rxn03421_c), EC 3.5.4.16
   2,5-Diaminopyrimidine nucleoside triphosphate <-> 2,5-Diamino-6-(5'-triphosphoryl-3',4'-trihydroxy-2'-oxopentyl)- amino-4-oxopyrimidine  (cytosol)
   Genes: gha:NCTC10459_00851 or wsu:WS2117 or peo:AS203_01990

6. 2-Amino-4-Hydroxy-6-(Erythro-1,2,3-Trihydroxypropyl) Dihydropteridine Triphosphate Hydrolase (rxn03174_c), EC 3.5.4.16
   2,5-Diamino-6-(5'-triphosphoryl-3',4'-trihydroxy-2'-oxopentyl)- amino-4-oxopyrimidine -> H2O + 7,8-Dihydroneopterin 3'-triphosphate  (cytosol)
   Genes: gha:NCTC10459_00851 or wsu:WS2117 or peo:AS203_01990

7. 2-Amino-4-Hydroxy-6-(Erythro-1,2,3-Trihydroxypropyl) Dihydropteridine Triphosphate Phosphohydrolase (Alkaline Optimum) (rxn03167_c), EC 3.1.3.1
   7,8-Dihydroneopterin 3'-triphosphate + 3 H2O -> Dihydroneopterin + 3 Phosphate + 2 H+  (cytosol)
   Genes: llm:llmg_1854 or hbo:Hbor_38190

8. Dihydroneopterin Aldolase (rxn30368_c), EC 4.1.2.25
   Dihydroneopterin <-> 6-hydroxymethyl dihydropterin + Glycolaldehyde  (cytosol)
   Genes: poc:NCTC13071_02246

9. 2-Amino-4-hydroxy-6-hydroxymethyl-7,8-dihydropteridine:4- (rxn30369_c), EC 2.5.1.15
   ABEE + 6-hydroxymethyl dihydropterin <-> H2O + Dihydropteroate  (cytosol)
   Genes: peo:AS203_10050

10. 2-amino-4-hydroxy-6-hydroxymethyldihydropteridine diphosphokinase (rxn30396_c), EC 2.7.6.3
   ATP + 6-hydroxymethyl dihydropterin <-> AMP + 2 H+ + 2-Amino-4-hydroxy-6-hydroxymethyl-7-8-dihydropteridinediphosphate  (cytosol)
   Genes: peo:AS203_08665 or peo:AS203_09270

11. (2-amino-4-hydroxy-7,8-dihydropteridin-6-yl)methyl-diphosphate:4-aminobenzoate 2-amino-4-hydroxydihydropteridine-6-methenyltransferase (rxn30380_c), EC 2.5.1.15
   ABEE + 2-Amino-4-hydroxy-6-hydroxymethyl-7-8-dihydropteridinediphosphate -> PPi + Dihydropteroate  (cytosol)
   Genes: peo:AS203_10050

12. 2-Amino-4-Hydroxy-6-(Erythro-1,2,3-Trihydroxypropyl) Dihydropteridine Triphosphate Lyase (rxn02986_c), EC 4.2.3.12
   7,8-Dihydroneopterin 3'-triphosphate <-> 6-Pyruvoyltetrahydropterin + Triphosphate  (cytosol)
   Genes: dun:FDZ78_08925

13. 7,8-Dihydroneopterin 3'-Triphosphate Acetaldehyde-Lyase (6-Carboxy-5,6,7,8-Tetrahydropterin And Triphosphate-Forming) (rxn16806_c), EC 4.1.2.50
   H2O + 7,8-Dihydroneopterin 3'-triphosphate <-> 2-amino-4-oxo-3,4,5,6,7,8-hexahydropteridine-6-carboxylate + H+ + Acetaldehyde + Triphosphate  (cytosol)
   Genes: dun:FDZ78_08925

14. 7-carboxy-7-carbaguanine:ammonia ligase (ADP-forming) (rxn16824_c), EC 6.3.4.20
   2-amino-4-oxo-4,7-dihydro-3H-pyrrolo[2,3-d]pyrimidine-5-carboxylate + ATP + NH3 -> 7-Cyano-7-deazaguanine + H2O + ADP + Phosphate + H+  (cytosol)
   Genes: bvs:BARVI_00610

15. Molybdenum Cofactor Biosynthesis Protein 1 (rxn24829_c), EC 4.1.99.18
   H2O + GTP -> 8-amino-2,12,12-trihydroxy-4,4a,5a,6,9,10,11,11a,12,12a-decahydro-[1,3,2]dioxaphosphinino[4',5':5,6]pyrano[3,2-g]pteridine 2-oxide + PPi + H+  (cytosol)
   Genes: aamb:D1866_01290

Genes: peo:AS203_09175, llm:llmg_1854, hbo:Hbor_38190, poc:NCTC13071_02246, roa:Pd630_LPD03332, hco:LOKO_02855, peo:AS203_10050, gha:NCTC10459_00851, wsu:WS2117, peo:AS203_01990, peo:AS203_08665, peo:AS203_09270, bvs:BARVI_00610, dun:FDZ78_08925, aamb:D1866_01290